Transport, extracellular in Kluyvera ascorbata ATCC 33433 (part 1 of 2)
Subsystem of AGORA 1.03 Kluyvera ascorbata ATCC 33433, a genome-scale metabolic model of Kluyvera ascorbata ATCC 33433. It holds 237 reactions and 278 genes.

- (S)-propane-1,2-diol [extracellular space] <=> (S)-propane-1,2-diol [cytosol]. S-Propane-1,2-diol facilitated transport, no gene assigned.
- meso-2,6-Diaminoheptanedioate [extracellular space] + H+ [extracellular space] <=> meso-2,6-Diaminoheptanedioate [cytosol] + H+ [cytosol]. meso-2,6-Diaminoheptanedioate transport via proton symport, reversible, no gene assigned.
- 2-Hydroxyphenylacetate [extracellular space] + H+ [extracellular space] <=> 2-Hydroxyphenylacetate [cytosol] + H+ [cytosol]. 2-Hydroxyphenylacetate transport in via proton symport reversible, no gene assigned.
- 3-Hydroxyphenylacetate [extracellular space] + H+ [extracellular space] <=> 3-Hydroxyphenylacetate [cytosol] + H+ [cytosol]. 3-Hydroxyphenylacetate transport in via proton symport reversible, no gene assigned.
- (3,4-dihydroxyphenyl)acetate [extracellular space] + H+ [extracellular space] <=> (3,4-dihydroxyphenyl)acetate [cytosol] + H+ [cytosol]. (3,4-dihydroxyphenyl)acetate transport in via proton symport reversible, no gene assigned.
- L-dopa [extracellular space] + H+ [extracellular space] => L-dopa [cytosol] + H+ [cytosol]. L-Dopa transport in via proton symport, no gene assigned.
- 3-hydroxycinnamic acid [extracellular space] + H+ [extracellular space] <=> 3-hydroxycinnamic acid [cytosol] + H+ [cytosol]. 3-hydroxycinnamic acid transport in via proton symport reversible, no gene assigned.
- 3-methyl-2-oxopentanoate [extracellular space] + H+ [extracellular space] <=> 3-methyl-2-oxopentanoate [cytosol] + H+ [cytosol]. 3-Methyl-2-oxopentanoate transport via proton symport reversible, no gene assigned.
- 4-Aminobenzoate [extracellular space] + H+ [extracellular space] => 4-Aminobenzoate [cytosol] + H+ [cytosol]. 4-aminobenzoic acid transport via proton symport, no gene assigned.
- 4-hydroxybenzoate [extracellular space] + H+ [extracellular space] <=> 4-hydroxybenzoate [cytosol] + H+ [cytosol]. 4-Hydroxybenzoate transport via proton symport, no gene assigned.
- (4-hydroxyphenyl)acetaldehyde [extracellular space] + H+ [extracellular space] <=> (4-hydroxyphenyl)acetaldehyde [cytosol] + H+ [cytosol]. (4-hydroxyphenyl)acetaldehyde transport in via proton symport reversible, no gene assigned.
- 5-hydroxy-L-tryptophan [extracellular space] + H+ [extracellular space] => 5-hydroxy-L-tryptophan [cytosol] + H+ [cytosol]. L-Dopa transport in via proton symport, no gene assigned.
- acetaldehyde [extracellular space] <=> acetaldehyde [cytosol]. Acetaldehyde Reversible Transport, no gene assigned.
- N-acetyl-D-glucosamine [extracellular space] + Phosphoenolpyruvate [cytosol] => N-acetyl-D-glucosamine 6-phosphate(2-) [cytosol] + pyruvate [cytosol]. N-Acetyl-D-glucosamine transport via PEP:Pyr PTS, encoded by unknown gene and g.241367.CDS.1716 and (g.241367.CDS.3423 or g.241367.CDS.4411 or g.241367.CDS.4408) and g.241367.CDS.1716.
- acetate [extracellular space] + H+ [extracellular space] <=> acetate [cytosol] + H+ [cytosol]. Acetate Reversible Transport via Proton Symport, no gene assigned.
- Adenosine [extracellular space] + H+ [extracellular space] <=> Adenosine [cytosol] + H+ [cytosol]. Adenosine Transport Cnt3, encoded by (g.241367.CDS.2812 or g.241367.CDS.4466) or (g.241367.CDS.346 or g.241367.CDS.695).
- Adenosylcobalamin [extracellular space] + ATP [cytosol] + H2O [cytosol] => Adenosylcobalamin [cytosol] + ADP [cytosol] + H+ [cytosol] + phosphate [cytosol]. Adenosylcobalamin transport via ABC system, encoded by g.241367.CDS.3674 and g.241367.CDS.512 and g.241367.CDS.3502.
- 2-Oxoglutarate [extracellular space] + H+ [extracellular space] <=> 2-Oxoglutarate [cytosol] + H+ [cytosol]. 2-oxoglutarate reversible transport via symport, encoded by g.241367.CDS.2600 or (g.241367.CDS.1960 or g.241367.CDS.3067).
- L-alanyl-L-aspartate [extracellular space] + ATP [cytosol] + H2O [cytosol] => ADP [cytosol] + L-alanyl-L-aspartate [cytosol] + H+ [cytosol] + phosphate [cytosol]. L-alanyl-L-aspartate transport via ABC system, encoded by (g.241367.CDS.3581 or g.241367.CDS.279) or (g.241367.CDS.869 or g.241367.CDS.3025 or g.241367.CDS.1839) or g.241367.CDS.3926 or (g.241367.CDS.2310 or g.241367.CDS.2053 or g.241367.CDS.2438 or g.241367.CDS.1966 or g.241367.CDS.4501) or (g.241367.CDS.950 or g.241367.CDS.3715 or g.241367.CDS.2825 or g.241367.CDS.4047).
- L-alanyl-L-glutamine [extracellular space] + ATP [cytosol] + H2O [cytosol] => ADP [cytosol] + L-alanyl-L-glutamine [cytosol] + H+ [cytosol] + phosphate [cytosol]. L-alanyl-L-glutamine transport via ABC system, encoded by (g.241367.CDS.279 or g.241367.CDS.3581) or (g.241367.CDS.3025 or g.241367.CDS.869 or g.241367.CDS.1839) or g.241367.CDS.3926 or (g.241367.CDS.2053 or g.241367.CDS.2310 or g.241367.CDS.1966 or g.241367.CDS.4501 or g.241367.CDS.2438) or (g.241367.CDS.4047 or g.241367.CDS.2825 or g.241367.CDS.3715 or g.241367.CDS.950).
- L-alanyl-L-glutamate [extracellular space] + ATP [cytosol] + H2O [cytosol] => ADP [cytosol] + L-alanyl-L-glutamate [cytosol] + H+ [cytosol] + phosphate [cytosol]. L-alanyl-L-glutamate transport via ABC system, encoded by (g.241367.CDS.3581 or g.241367.CDS.279) or (g.241367.CDS.1839 or g.241367.CDS.869 or g.241367.CDS.3025) or g.241367.CDS.3926 or (g.241367.CDS.2310 or g.241367.CDS.2053 or g.241367.CDS.2438 or g.241367.CDS.4501 or g.241367.CDS.1966) or (g.241367.CDS.3715 or g.241367.CDS.950 or g.241367.CDS.4047 or g.241367.CDS.2825).
- L-alanylglycine [extracellular space] + ATP [cytosol] + H2O [cytosol] => ADP [cytosol] + L-alanylglycine [cytosol] + H+ [cytosol] + phosphate [cytosol]. L-alanylglycine transport via ABC system, encoded by (g.241367.CDS.279 or g.241367.CDS.3581) or (g.241367.CDS.1839 or g.241367.CDS.869 or g.241367.CDS.3025) or g.241367.CDS.3926 or (g.241367.CDS.1966 or g.241367.CDS.4501 or g.241367.CDS.2438 or g.241367.CDS.2053 or g.241367.CDS.2310) or (g.241367.CDS.4047 or g.241367.CDS.2825 or g.241367.CDS.3715 or g.241367.CDS.950).
- L-alanyl-L-histidine [extracellular space] + ATP [cytosol] + H2O [cytosol] => ADP [cytosol] + L-alanyl-L-histidine [cytosol] + H+ [cytosol] + phosphate [cytosol]. L-alanyl-L-histidine transport via ABC system, encoded by (g.241367.CDS.3581 or g.241367.CDS.279) or (g.241367.CDS.3025 or g.241367.CDS.869 or g.241367.CDS.1839) or g.241367.CDS.3926 or (g.241367.CDS.4501 or g.241367.CDS.1966 or g.241367.CDS.2438 or g.241367.CDS.2053 or g.241367.CDS.2310) or (g.241367.CDS.4047 or g.241367.CDS.2825 or g.241367.CDS.3715 or g.241367.CDS.950).
- L-alanyl-L-leucine [extracellular space] + ATP [cytosol] + H2O [cytosol] => ADP [cytosol] + L-alanyl-L-leucine [cytosol] + H+ [cytosol] + phosphate [cytosol]. L-alanyl-L-leucine transport via ABC system, encoded by (g.241367.CDS.3581 or g.241367.CDS.279) or (g.241367.CDS.1839 or g.241367.CDS.3025 or g.241367.CDS.869) or g.241367.CDS.3926 or (g.241367.CDS.2438 or g.241367.CDS.4501 or g.241367.CDS.1966 or g.241367.CDS.2310 or g.241367.CDS.2053) or (g.241367.CDS.4047 or g.241367.CDS.2825 or g.241367.CDS.3715 or g.241367.CDS.950).
- L-alanyl-L-threonine [extracellular space] + ATP [cytosol] + H2O [cytosol] => ADP [cytosol] + L-alanyl-L-threonine [cytosol] + H+ [cytosol] + phosphate [cytosol]. L-alanyl-L-threonine transport via ABC system, encoded by (g.241367.CDS.3581 or g.241367.CDS.279) or (g.241367.CDS.1839 or g.241367.CDS.3025 or g.241367.CDS.869) or g.241367.CDS.3926 or (g.241367.CDS.1966 or g.241367.CDS.4501 or g.241367.CDS.2438 or g.241367.CDS.2053 or g.241367.CDS.2310) or (g.241367.CDS.4047 or g.241367.CDS.2825 or g.241367.CDS.3715 or g.241367.CDS.950).
- L-alanine [extracellular space] + H+ [extracellular space] <=> L-alanine [cytosol] + H+ [cytosol]. L-Alanine Reversible Transport via Proton Symport, encoded by g.241367.CDS.3893.
- AMP [extracellular space] + H+ [extracellular space] => AMP [cytosol] + H+ [cytosol]. AMP transport in via proton symport, irreversible, no gene assigned.
- Arbutin [extracellular space] + Phosphoenolpyruvate [cytosol] => Arbutin 6-phosphate [cytosol] + pyruvate [cytosol]. arbutin transport via PEP:Pyr PTS, encoded by (g.241367.CDS.3423 or g.241367.CDS.4408 or g.241367.CDS.4411) and (g.241367.CDS.3089 or g.241367.CDS.1632) and (g.241367.CDS.1632 or g.241367.CDS.3089) and unknown gene and (g.241367.CDS.3089 or g.241367.CDS.1632).
- L-arabinose [extracellular space] + ATP [cytosol] + H2O [cytosol] => ADP [cytosol] + L-arabinose [cytosol] + H+ [cytosol] + phosphate [cytosol]. L-arabinose transport via ABC system (EC 3.6.3.17), encoded by g.241367.CDS.4258 or g.241367.CDS.4306 or g.241367.CDS.4091.
- L-arabinose [extracellular space] + H+ [extracellular space] <=> L-arabinose [cytosol] + H+ [cytosol]. L-arabinose transport via proton symport, encoded by g.241367.CDS.4161 or g.241367.CDS.197.
- L-argininium(1+) [extracellular space] + ATP [cytosol] + H2O [cytosol] => ADP [cytosol] + L-argininium(1+) [cytosol] + H+ [cytosol] + phosphate [cytosol]. L-arginine transport via ABC system (EC 3.6.3.21), encoded by g.241367.CDS.2356 or g.241367.CDS.2910 or g.241367.CDS.2487 or g.241367.CDS.2736.
- L-argininium(1+) [extracellular space] + Ornithine [cytosol] <=> L-argininium(1+) [cytosol] + Ornithine [extracellular space]. Y+Lat2 Utilized Transport, encoded by g.241367.CDS.3073.
- ATP [cytosol] + H2O [cytosol] + Ornithine [extracellular space] => ADP [cytosol] + H+ [cytosol] + Ornithine [cytosol] + phosphate [cytosol]. ornithine transport via ABC system (EC 3.6.3.21), encoded by g.241367.CDS.1770.
- Ornithine [cytosol] + Putrescine [extracellular space] <=> Ornithine [extracellular space] + Putrescine [cytosol]. putrescine/ornithine antiporter, encoded by g.241367.CDS.1869.
- L-argininium(1+) [extracellular space] + H+ [extracellular space] => L-argininium(1+) [cytosol] + H+ [cytosol]. L arginine transport in via proton symport, no gene assigned.
- L-asparagine [extracellular space] + H+ [extracellular space] <=> L-asparagine [cytosol] + H+ [cytosol]. L-asparagine reversible transport via proton symport, no gene assigned.
- arsenite [extracellular space] <=> arsenite [cytosol]. arsenite transport via diffusion, encoded by g.241367.CDS.3325 or g.241367.CDS.4246.
- arsenate [extracellular space] <=> arsenate [cytosol]. Arsenate transport via permease, encoded by g.241367.CDS.4246 or g.241367.CDS.3325.
- L-aspartate(1-) [extracellular space] + ATP [cytosol] + H2O [cytosol] => ADP [cytosol] + L-aspartate(1-) [cytosol] + H+ [cytosol] + phosphate [cytosol]. L-aspartate transport via ABC system (EC 3.6.3.21), encoded by (g.241367.CDS.2061 or g.241367.CDS.3157) and g.241367.CDS.2157 and g.241367.CDS.2457 and g.241367.CDS.2411.
- L-aspartate(1-) [extracellular space] + H+ [extracellular space] => L-aspartate(1-) [cytosol] + H+ [cytosol]. L-aspartate transport in via proton symport, encoded by g.241367.CDS.3485 and unknown gene.
- L-aspartate(1-) [extracellular space] + 3 H+ [extracellular space] => L-aspartate(1-) [cytosol] + 3 H+ [cytosol]. L-asparate transport via proton symport (3 H), encoded by g.241367.CDS.2141 and unknown gene.
- ATP [cytosol] + butanesulfonate [extracellular space] + H2O [cytosol] => ADP [cytosol] + butanesulfonate [cytosol] + H+ [cytosol] + phosphate [cytosol]. butanesulfonate transport via ABC system, encoded by g.241367.CDS.3860 and g.241367.CDS.3404 and g.241367.CDS.2563.
- calcium(2+) [extracellular space] + H+ [cytosol] => calcium(2+) [cytosol] + H+ [extracellular space]. Calcium transport via proton antiport, irreversible, encoded by g.241367.CDS.199.
- ATP [cytosol] + Cob(I)alamin [extracellular space] + H2O [cytosol] => ADP [cytosol] + Cob(I)alamin [cytosol] + H+ [cytosol] + phosphate [cytosol]. Cob(1)alamin transport via ABC system (EC 3.6.3.33), encoded by g.241367.CDS.3502 and g.241367.CDS.4241 and g.241367.CDS.512 and g.241367.CDS.3674.
- ATP [cytosol] + Cob(II)alamin [extracellular space] + H2O [cytosol] => ADP [cytosol] + Cob(II)alamin [cytosol] + H+ [cytosol] + phosphate [cytosol]. Cob(II)alamin transport via ABC system, encoded by g.241367.CDS.3674 and g.241367.CDS.3502 and g.241367.CDS.512.
- ATP [cytosol] + Cadmium [cytosol] + H2O [cytosol] => ADP [cytosol] + Cadmium [extracellular space] + H+ [cytosol] + phosphate [cytosol]. cadmium transport out via ABC system (EC 3.6.3.3, 3.6.3.46), encoded by g.241367.CDS.2278 or g.241367.CDS.964 or g.241367.CDS.1358 or g.241367.CDS.3277 or g.241367.CDS.2048.
- cellobiose [extracellular space] + Phosphoenolpyruvate [cytosol] => 6-Phospho-beta-D-glucosyl-(1,4)-D-glucose [cytosol] + pyruvate [cytosol]. cellobiose transport via PEPPyr PTS, encoded by ((g.241367.CDS.4384 or g.241367.CDS.3516 or g.241367.CDS.3700) and (g.241367.CDS.640 or g.241367.CDS.2079 or g.241367.CDS.3225 or g.241367.CDS.3406 or g.241367.CDS.1766 or g.241367.CDS.3643 or g.241367.CDS.4427 or g.241367.CDS.3921 or g.241367.CDS.2394)) or (g.241367.CDS.3316 or g.241367.CDS.3681 or g.241367.CDS.3519 or g.241367.CDS.2219 or g.241367.CDS.3126 or g.241367.CDS.4307).
- ATP [cytosol] + L-cysteinylglycine [extracellular space] + H2O [cytosol] => ADP [cytosol] + L-cysteinylglycine [cytosol] + H+ [cytosol] + phosphate [cytosol]. L-cysteinylglycine transport via ABC system, encoded by (g.241367.CDS.279 or g.241367.CDS.3581) or (g.241367.CDS.3025 or g.241367.CDS.869 or g.241367.CDS.1839) or g.241367.CDS.3926 or (g.241367.CDS.2438 or g.241367.CDS.1966 or g.241367.CDS.4501 or g.241367.CDS.2310 or g.241367.CDS.2053) or (g.241367.CDS.2825 or g.241367.CDS.4047 or g.241367.CDS.950 or g.241367.CDS.3715).
- Choline [extracellular space] + H+ [extracellular space] <=> Choline [cytosol] + H+ [cytosol]. choline transport via proton symport, reversible, no gene assigned.
- CO2 [extracellular space] <=> CO2 [cytosol]. CO2 Transporter via Diffusion, encoded by unknown gene.
- L-cysteine [extracellular space] + H+ [extracellular space] <=> L-cysteine [cytosol] + H+ [cytosol]. L-cysteine reversible transport via proton symport, no gene assigned.
- Cytidine [extracellular space] + H+ [extracellular space] <=> Cytidine [cytosol] + H+ [cytosol]. Cytidine Transport in via Proton Symport, Reversible, encoded by (g.241367.CDS.2812 or g.241367.CDS.4466) or (g.241367.CDS.695 or g.241367.CDS.346).
- 2-deoxyadenosine [extracellular space] + H+ [extracellular space] <=> 2-deoxyadenosine [cytosol] + H+ [cytosol]. deoxyadenosine transport in via proton symport reversible, encoded by (g.241367.CDS.346 or g.241367.CDS.695) and (g.241367.CDS.4466 or g.241367.CDS.2812).
- D-alanine [extracellular space] + H+ [extracellular space] <=> D-alanine [cytosol] + H+ [cytosol]. D-Alanine Transport via Proton Symport, encoded by g.241367.CDS.1805 or (unknown gene and g.241367.CDS.1805).
- Deoxycytidine [extracellular space] + H+ [extracellular space] <=> Deoxycytidine [cytosol] + H+ [cytosol]. deoxycytidine transport in via proton symport reversible, encoded by (g.241367.CDS.2812 or g.241367.CDS.4466) or (g.241367.CDS.346 or g.241367.CDS.695).
- 2-Dehydro-3-deoxy-D-gluconate [extracellular space] + H+ [extracellular space] <=> 2-Dehydro-3-deoxy-D-gluconate [cytosol] + H+ [cytosol]. 2-dehydro-3-deoxy-D-gluconate transport via proton symport, reversible, encoded by g.241367.CDS.125.
- Deoxyguanosine [extracellular space] + H+ [extracellular space] => Deoxyguanosine [cytosol] + H+ [cytosol]. deoxyguanosine transport in via proton symport, encoded by (g.241367.CDS.2812 or g.241367.CDS.4466) or (g.241367.CDS.695 or g.241367.CDS.346).
- 2,3-dihydroxicinnamic acid [extracellular space] + H+ [extracellular space] <=> 2,3-dihydroxicinnamic acid [cytosol] + H+ [cytosol]. 2,3-dihydroxicinnamic acid transport in via proton symport reversible, no gene assigned.
- 3-(2,3-Dihydroxyphenyl)propanoate [extracellular space] + H+ [extracellular space] <=> 3-(2,3-Dihydroxyphenyl)propanoate [cytosol] + H+ [cytosol]. 3-(2,3-Dihydroxyphenyl)propanoate transport in via proton symport reversible, no gene assigned.
- Deoxyinosine [extracellular space] + H+ [extracellular space] => Deoxyinosine [cytosol] + H+ [cytosol]. deoxyinosine transport in via proton symport, encoded by (g.241367.CDS.2812 or g.241367.CDS.4466) or (g.241367.CDS.346 or g.241367.CDS.695).
- dopaminium(1+) [cytosol] + H+ [cytosol] => dopaminium(1+) [extracellular space] + H+ [extracellular space]. Dopamine transport out via proton symport, no gene assigned.
- ATP [cytosol] + 2-deoxy-D-ribose [extracellular space] + H2O [cytosol] => ADP [cytosol] + 2-deoxy-D-ribose [cytosol] + H+ [cytosol] + phosphate [cytosol]. Deoxyribose transport via ABC system, encoded by (g.241367.CDS.1881 or g.241367.CDS.3434) and (g.241367.CDS.3097 or g.241367.CDS.1537) and (g.241367.CDS.1644 or g.241367.CDS.3220) and g.241367.CDS.1192.
- H+ [extracellular space] + D-serine [extracellular space] <=> H+ [cytosol] + D-serine [cytosol]. d_Serine transport via proton symport, encoded by g.241367.CDS.1805.
- Deoxyuridine [extracellular space] + H+ [extracellular space] => Deoxyuridine [cytosol] + H+ [cytosol]. deoxyuridine transport in via proton symport, encoded by (g.241367.CDS.4466 or g.241367.CDS.2812) or (g.241367.CDS.346 or g.241367.CDS.695).
- H+ [extracellular space] + (R)-lactate [extracellular space] <=> H+ [cytosol] + (R)-lactate [cytosol]. D-Lactate Transport via Proton Symport, no gene assigned.
- H+ [cytosol] + (R)-lactate [extracellular space] + (S)-malate(2-) [cytosol] + Sodium [extracellular space] <=> H+ [extracellular space] + (R)-lactate [cytosol] + (S)-malate(2-) [extracellular space] + Sodium [cytosol]. Na+ lactate / malate H+ antiporter, encoded by g.241367.CDS.48.
- 2 H+ [extracellular space] + (S)-lactate [cytosol] + (S)-malate(2-) [extracellular space] + Sodium [cytosol] <=> 2 H+ [cytosol] + (S)-lactate [extracellular space] + (S)-malate(2-) [cytosol] + Sodium [extracellular space]. malate-H+/na1[c]-lactate antiporter, encoded by g.241367.CDS.48.
- (S)-malate(2-) [extracellular space] + Sodium [extracellular space] <=> (S)-malate(2-) [cytosol] + Sodium [cytosol]. na1[c]/malate symporter, encoded by g.241367.CDS.48 or g.241367.CDS.2600.
- H+ [extracellular space] + (S)-malate(2-) [extracellular space] => H+ [cytosol] + (S)-malate(2-) [cytosol]. L malate transport in via proton symport, encoded by g.241367.CDS.2600.
- ATP [cytosol] + ethanesulfonate [extracellular space] + H2O [cytosol] => ADP [cytosol] + ethanesulfonate [cytosol] + H+ [cytosol] + phosphate [cytosol]. ethanesulfonate transport via ABC system, encoded by g.241367.CDS.3860 and g.241367.CDS.3404 and g.241367.CDS.2563.
- ethanol [extracellular space] <=> ethanol [cytosol]. Ethanol Reversible Transport, no gene assigned.
- L-Fucose 1-phosphate [extracellular space] + 2 phosphate [cytosol] <=> L-Fucose 1-phosphate [cytosol] + 2 phosphate [extracellular space]. Fucose 1-phosphate transport via phosphate antiport, encoded by g.241367.CDS.2021.
- ATP [cytosol] + Fe2+ [extracellular space] + H2O [cytosol] => ADP [cytosol] + Fe2+ [cytosol] + H+ [cytosol] + phosphate [cytosol]. iron (II) transport via ABC system, encoded by g.241367.CDS.641.
- 2 Fe2+ + H+ + NAD+ <=> 2 Fe3+ + NADH in the cytosol. Fe2 NAD oxidoreductase, encoded by g.241367.CDS.539.
- ATP [cytosol] + Fe3+ [extracellular space] + H2O [cytosol] => ADP [cytosol] + Fe3+ [cytosol] + H+ [cytosol] + phosphate [cytosol]. iron (III) transport via ABC system (EC 3.6.3.30), encoded by unknown gene.
- Fe3+ [extracellular space] => Fe3+ [cytosol]. iron III transport, encoded by g.241367.CDS.3387 and g.241367.CDS.3041.
- ATP [cytosol] + Ferrichrome [extracellular space] + H2O [cytosol] => ADP [cytosol] + Ferrichrome [cytosol] + H+ [cytosol] + phosphate [cytosol]. Ferrichrome transport via ABC module, encoded by (g.241367.CDS.4283 or g.241367.CDS.642) and unknown gene and g.241367.CDS.116 and (g.241367.CDS.4134 or g.241367.CDS.314).
- ATP [cytosol] + 2 Citrate [extracellular space] + Fe3+ [extracellular space] + H2O [cytosol] => ADP [cytosol] + 2 Citrate [cytosol] + Fe3+ [cytosol] + H+ [cytosol] + phosphate [cytosol]. iron (III) dicitrate transport via ABC system, encoded by g.241367.CDS.4334 or (g.241367.CDS.4068 or g.241367.CDS.4159) or g.241367.CDS.4346.
- Citrate [extracellular space] + H+ [extracellular space] <=> Citrate [cytosol] + H+ [cytosol]. Active Transport, no gene assigned.
- Formate [extracellular space] + H+ [extracellular space] <=> Formate [cytosol] + H+ [cytosol]. formate transport in via proton symport, no gene assigned.
- D-Fructose [extracellular space] + Phosphoenolpyruvate [cytosol] => D-Fructose 1-phosphate [cytosol] + pyruvate [cytosol]. D-fructose transport via PEP:Pyr PTS, encoded by (g.241367.CDS.1998 or g.241367.CDS.578) and unknown gene and (g.241367.CDS.3423 or g.241367.CDS.4411 or g.241367.CDS.4408) and (g.241367.CDS.4322 or g.241367.CDS.1998 or g.241367.CDS.578) and (g.241367.CDS.855 or g.241367.CDS.578 or g.241367.CDS.1849).
- Fumarate [extracellular space] + H+ [extracellular space] <=> Fumarate [cytosol] + H+ [cytosol]. fumarate reversible transport via symport, encoded by g.241367.CDS.1535 or g.241367.CDS.2284.
- D-Glucose 6-phosphate [extracellular space] + 2 phosphate [cytosol] <=> D-Glucose 6-phosphate [cytosol] + 2 phosphate [extracellular space]. Glucose-6-phosphate transport via phosphate antiport, encoded by g.241367.CDS.2021.
- D-Galactarate [extracellular space] + H+ [extracellular space] <=> D-Galactarate [cytosol] + H+ [cytosol]. galactarate transport in via proton symport, encoded by g.241367.CDS.1540 or g.241367.CDS.702.
- D-Galactonate [extracellular space] + H+ [extracellular space] <=> D-Galactonate [cytosol] + H+ [cytosol]. D-galactonate transport via proton symport, reversible, encoded by g.241367.CDS.166 or g.241367.CDS.4230.
- galactitol [extracellular space] + Phosphoenolpyruvate [cytosol] => Galactitol 1-phosphate [cytosol] + pyruvate [cytosol]. Galactitol transport via PEP:Pyr PTS, encoded by g.241367.CDS.3388 and unknown gene and g.241367.CDS.3417 and (g.241367.CDS.4411 or g.241367.CDS.4408 or g.241367.CDS.3423) and g.241367.CDS.3744.
- D-Galacturonate [cytosol] + H+ [cytosol] <=> D-Galacturonate [extracellular space] + H+ [extracellular space]. galacturonate transport in via proton symport, encoded by g.241367.CDS.3035 or g.241367.CDS.2901 or g.241367.CDS.208 or g.241367.CDS.3397.
- ATP [cytosol] + D-Galactose [extracellular space] + H2O [cytosol] => ADP [cytosol] + D-Galactose [cytosol] + H+ [cytosol] + phosphate [cytosol]. D-galactose transport via ABC system (EC 3.6.3.17), encoded by g.241367.CDS.1787 and g.241367.CDS.1508 and g.241367.CDS.1659.
- D-Galactose [extracellular space] + 2 H+ [extracellular space] <=> D-Galactose [cytosol] + 2 H+ [cytosol]. D-Galactose Transport via Proton Symport, encoded by g.241367.CDS.197 or g.241367.CDS.4161.
- D-Glucosamine [extracellular space] + Phosphoenolpyruvate [cytosol] => D-Glucosamine 6-phosphate [cytosol] + pyruvate [cytosol]. D-glucosamine transport via PEP:Pyr PTS, encoded by unknown gene and (g.241367.CDS.3423 or g.241367.CDS.4411 or g.241367.CDS.4408).
- glycolaldehyde [extracellular space] <=> glycolaldehyde [cytosol]. Glycoaldehydye reversible transport, no gene assigned.
- D-gluconate [extracellular space] + H+ [extracellular space] <=> D-gluconate [cytosol] + H+ [cytosol]. D-gluconate transport via proton symport, reversible, encoded by g.241367.CDS.157.
- D-glucarate(2-) [extracellular space] + H+ [extracellular space] <=> D-glucarate(2-) [cytosol] + H+ [cytosol]. glucarate transport in via proton symport, encoded by g.241367.CDS.1540 or g.241367.CDS.702.
- D-glucuronate [extracellular space] + H+ [extracellular space] <=> D-glucuronate [cytosol] + H+ [cytosol]. glucuronate transport in via proton symport, encoded by g.241367.CDS.3035 or g.241367.CDS.3397 or g.241367.CDS.2901 or g.241367.CDS.208.
- ATP [cytosol] + D-glucose [extracellular space] + H2O [cytosol] => ADP [cytosol] + D-glucose [cytosol] + H+ [cytosol] + phosphate [cytosol]. D-glucose transport via ABC system (EC 3.6.3.17), no gene assigned.
- D-glucose [extracellular space] + Phosphoenolpyruvate [cytosol] => D-Glucose 6-phosphate [cytosol] + pyruvate [cytosol]. D-glucose transport via PEP:Pyr PTS, encoded by ((g.241367.CDS.649 or g.241367.CDS.4244) and (g.241367.CDS.649 or g.241367.CDS.2076 or g.241367.CDS.44) and (g.241367.CDS.649 or g.241367.CDS.44 or g.241367.CDS.2076)) or ((g.241367.CDS.44 or g.241367.CDS.2076 or g.241367.CDS.649) and (g.241367.CDS.3423 or g.241367.CDS.4408 or g.241367.CDS.4411) and unknown gene and (g.241367.CDS.4244 or g.241367.CDS.649) and (g.241367.CDS.2076 or g.241367.CDS.44 or g.241367.CDS.649)) or ((g.241367.CDS.4409 or g.241367.CDS.272 or g.241367.CDS.3756) and (g.241367.CDS.4409 or g.241367.CDS.272 or g.241367.CDS.3756)).
- ATP [cytosol] + L-glutamine [extracellular space] + H2O [cytosol] => ADP [cytosol] + L-glutamine [cytosol] + H+ [cytosol] + phosphate [cytosol]. L-glutamine transport via ABC system (EC 3.6.3.21), encoded by g.241367.CDS.793 and unknown genes.
- L-glutamine [extracellular space] + H+ [extracellular space] <=> L-glutamine [cytosol] + H+ [cytosol]. L-glutamine reversible transport via proton symport, no gene assigned.
- ATP [cytosol] + L-glutamate(1-) [extracellular space] + H2O [cytosol] => ADP [cytosol] + L-glutamate(1-) [cytosol] + H+ [cytosol] + phosphate [cytosol]. L-glutamate transport via ABC system (EC 3.6.3.21), encoded by (g.241367.CDS.3157 or g.241367.CDS.2061) and g.241367.CDS.2157 and g.241367.CDS.2411 and g.241367.CDS.2457.
- L-glutamate(1-) [extracellular space] + H+ [extracellular space] <=> L-glutamate(1-) [cytosol] + H+ [cytosol]. L-glutamate transport via proton symport, reversible, encoded by g.241367.CDS.3485.
- ATP [cytosol] + Glycyl-L-asparagine [extracellular space] + H2O [cytosol] => ADP [cytosol] + Glycyl-L-asparagine [cytosol] + H+ [cytosol] + phosphate [cytosol]. Glycyl-L-asparagine transport via ABC system, encoded by (g.241367.CDS.279 or g.241367.CDS.3581) or (g.241367.CDS.869 or g.241367.CDS.3025 or g.241367.CDS.1839) or g.241367.CDS.3926 or (g.241367.CDS.2438 or g.241367.CDS.4501 or g.241367.CDS.1966 or g.241367.CDS.2310 or g.241367.CDS.2053) or (g.241367.CDS.2825 or g.241367.CDS.4047 or g.241367.CDS.950 or g.241367.CDS.3715).
- ATP [cytosol] + Glycyl-L-aspartate [extracellular space] + H2O [cytosol] => ADP [cytosol] + Glycyl-L-aspartate [cytosol] + H+ [cytosol] + phosphate [cytosol]. Glycyl-L-aspartate transport via ABC system, encoded by (g.241367.CDS.3581 or g.241367.CDS.279) or (g.241367.CDS.3025 or g.241367.CDS.869 or g.241367.CDS.1839) or g.241367.CDS.3926 or (g.241367.CDS.2053 or g.241367.CDS.2310 or g.241367.CDS.4501 or g.241367.CDS.1966 or g.241367.CDS.2438) or (g.241367.CDS.2825 or g.241367.CDS.4047 or g.241367.CDS.950 or g.241367.CDS.3715).
- ATP [cytosol] + glycine betaine [extracellular space] + H2O [cytosol] => ADP [cytosol] + glycine betaine [cytosol] + H+ [cytosol] + phosphate [cytosol]. Glycine betaine transport via ABC system, encoded by g.241367.CDS.2772 or (g.241367.CDS.1077 or g.241367.CDS.2408).
- ATP [cytosol] + Glycerol 3-phosphate [extracellular space] + H2O [cytosol] => ADP [cytosol] + Glycerol 3-phosphate [cytosol] + H+ [cytosol] + phosphate [cytosol]. sn-Glycerol 3-phosphate transport via ABC system (EC 3.6.3.20), encoded by g.241367.CDS.354 or g.241367.CDS.430 or g.241367.CDS.244 or g.241367.CDS.627.
- ATP [cytosol] + Gly-Cys [extracellular space] + H2O [cytosol] => ADP [cytosol] + Gly-Cys [cytosol] + H+ [cytosol] + phosphate [cytosol]. Gly-Cys ABC transporter, encoded by (g.241367.CDS.3581 or g.241367.CDS.279) or (g.241367.CDS.869 or g.241367.CDS.3025 or g.241367.CDS.1839) or g.241367.CDS.3926 or (g.241367.CDS.2053 or g.241367.CDS.2310 or g.241367.CDS.4501 or g.241367.CDS.1966 or g.241367.CDS.2438) or (g.241367.CDS.2825 or g.241367.CDS.4047 or g.241367.CDS.950 or g.241367.CDS.3715).
- Glycerol [cytosol] <=> Glycerol [extracellular space]. Glycerol Transport via Channel, encoded by g.241367.CDS.3589.
- ATP [cytosol] + Glycyl-L-glutamine [extracellular space] + H2O [cytosol] => ADP [cytosol] + Glycyl-L-glutamine [cytosol] + H+ [cytosol] + phosphate [cytosol]. Glycyl-L-glutamine transport via ABC system, encoded by (g.241367.CDS.3581 or g.241367.CDS.279) or (g.241367.CDS.1839 or g.241367.CDS.3025 or g.241367.CDS.869) or g.241367.CDS.3926 or (g.241367.CDS.2438 or g.241367.CDS.1966 or g.241367.CDS.4501 or g.241367.CDS.2310 or g.241367.CDS.2053) or (g.241367.CDS.950 or g.241367.CDS.3715 or g.241367.CDS.2825 or g.241367.CDS.4047).
- ATP [cytosol] + Glycyl-L-glutamate [extracellular space] + H2O [cytosol] => ADP [cytosol] + Glycyl-L-glutamate [cytosol] + H+ [cytosol] + phosphate [cytosol]. Glycyl-L-glutamate transport via ABC system, encoded by (g.241367.CDS.279 or g.241367.CDS.3581) or (g.241367.CDS.1839 or g.241367.CDS.3025 or g.241367.CDS.869) or g.241367.CDS.3926 or (g.241367.CDS.2310 or g.241367.CDS.2053 or g.241367.CDS.2438 or g.241367.CDS.4501 or g.241367.CDS.1966) or (g.241367.CDS.3715 or g.241367.CDS.950 or g.241367.CDS.4047 or g.241367.CDS.2825).
- Glycylleucine [extracellular space] + H+ [extracellular space] => Glycylleucine [cytosol] + H+ [cytosol]. Transport of Glycylleucine by the Apical Pept1 Amino Acid Transporters, encoded by (g.241367.CDS.279 or g.241367.CDS.3581) or (g.241367.CDS.1839 or g.241367.CDS.869 or g.241367.CDS.3025) or g.241367.CDS.3926 or (g.241367.CDS.2438 or g.241367.CDS.1966 or g.241367.CDS.4501 or g.241367.CDS.2310 or g.241367.CDS.2053) or (g.241367.CDS.3715 or g.241367.CDS.950 or g.241367.CDS.4047 or g.241367.CDS.2825).
- ATP [cytosol] + Glycyl-L-methionine [extracellular space] + H2O [cytosol] => ADP [cytosol] + Glycyl-L-methionine [cytosol] + H+ [cytosol] + phosphate [cytosol]. Glycyl-L-methionine transport via ABC system, encoded by (g.241367.CDS.279 or g.241367.CDS.3581) or (g.241367.CDS.1839 or g.241367.CDS.3025 or g.241367.CDS.869) or g.241367.CDS.3926 or (g.241367.CDS.2053 or g.241367.CDS.2310 or g.241367.CDS.4501 or g.241367.CDS.1966 or g.241367.CDS.2438) or (g.241367.CDS.4047 or g.241367.CDS.2825 or g.241367.CDS.3715 or g.241367.CDS.950).
- ATP [cytosol] + Glycylphenylalanine [extracellular space] + H2O [cytosol] => ADP [cytosol] + Glycylphenylalanine [cytosol] + H+ [cytosol] + phosphate [cytosol]. Glycyl-L-phenylalanine transport via ABC system, encoded by (g.241367.CDS.279 or g.241367.CDS.3581) or (g.241367.CDS.3025 or g.241367.CDS.869 or g.241367.CDS.1839) or g.241367.CDS.3926 or (g.241367.CDS.2310 or g.241367.CDS.2053 or g.241367.CDS.2438 or g.241367.CDS.4501 or g.241367.CDS.1966) or (g.241367.CDS.950 or g.241367.CDS.3715 or g.241367.CDS.2825 or g.241367.CDS.4047).
- ATP [cytosol] + Glycylproline [extracellular space] + H2O [cytosol] => ADP [cytosol] + Glycylproline [cytosol] + H+ [cytosol] + phosphate [cytosol]. Glycyl-L-proline transport via ABC system, encoded by (g.241367.CDS.3581 or g.241367.CDS.279) or (g.241367.CDS.1839 or g.241367.CDS.3025 or g.241367.CDS.869) or g.241367.CDS.3926 or (g.241367.CDS.4501 or g.241367.CDS.1966 or g.241367.CDS.2438 or g.241367.CDS.2053 or g.241367.CDS.2310) or (g.241367.CDS.950 or g.241367.CDS.3715 or g.241367.CDS.2825 or g.241367.CDS.4047).